Cardiolipin Biosynthesis CL(a-13:0/21:0/21:0/i-22:0) (SMP0252907)

Organism: Homo sapiens
Category: Metabolite Pathway / Metabolic

Description:
Cardiolipin (CL) is an important component of the inner mitochondrial membrane where it constitutes about 20% of the total lipid composition. It is essential for the optimal function of numerous enzymes that are involved in mitochondrial energy metabolism (Wikipedia). Cardiolipin biosynthesis occurs mainly in the mitochondria, but there also exists an alternative synthesis route for CDP-diacylglycerol that takes place in the endoplasmic reticulum. This second route may supplement this pathway. All membrane-localized enzymes are coloured dark green in the image. First, dihydroxyacetone phosphate (or glycerone phosphate) from glycolysis is used by the cytosolic enzyme glycerol-3-phosphate dehydrogenase [NAD(+)] to synthesize sn-glycerol 3-phosphate. Second, the mitochondrial outer membrane enzyme glycerol-3-phosphate acyltransferase esterifies an acyl-group to the sn-1 position of sn-glycerol 3-phosphate to form 1-acyl-sn-glycerol 3-phosphate (lysophosphatidic acid or LPA). Third, the enzyme 1-acyl-sn-glycerol-3-phosphate acyltransferase converts LPA into phosphatidic acid (PA or 1,2-diacyl-sn-glycerol 3-phosphate) by esterifying an acyl-group to the sn-2 position of the glycerol backbone. PA is then transferred to the inner mitochondrial membrane to continue cardiolipin synthesis. Fourth, magnesium-dependent phosphatidate cytidylyltransferase catalyzes the conversion of PA into CDP-diacylglycerol. Fifth, CDP-diacylglycerol--glycerol-3-phosphate 3-phosphatidyltransferase synthesizes phosphatidylglycerophosphate (PGP). Sixth, phosphatidylglycerophosphatase and protein-tyrosine phosphatase dephosphorylates PGP to form phosphatidylglycerol (PG). Last, cardiolipin synthase catalyzes the synthesis of cardiolipin by transferring a phosphatidyl group from a second CDP-diacylglycerol to PG. It requires a divalent metal cation cofactor.

References:
PMID 16678169, PMID 21173190, PMID 22409430, PMID 18238778, PMID 16460752, PMID 24549054, PMID 7772607, PMID 14702039, PMID 17974005